Pyrimidine metabolism in Blautia hansenii
Subsystem of 1322.0 (lanl/friendlyNets), a genome-scale metabolic model of Blautia hansenii. It holds 51 reactions and 34 genes.
The model file names no subsystems; reactions are grouped by the subsystem or pathway that their identifiers have in BiGG, VMH, KEGG or MetaCyc, so a group may be only a fragment of its pathway.

- ATP + CMP + H+ ⇌ ADP + CDP in the cytosol. ATP:CMP phosphotransferase (EC 2.7.4.14, 2.7.4.25), encoded by WP_004221878.1 or WP_270387727.1 or WP_009246478.1.
- CDP + trdrd → H2O + dCDP + trdox in the cytosol. 2'-Deoxycytidine diphosphate:oxidized-thioredoxin 2'-oxidoreductase (EC 1.17.4.1), encoded by WP_009246827.1 or WP_022239070.1.
- dCMP + ATP + H+ ⇌ dCDP + ADP in the cytosol. ATP:dCMP phosphotransferase (EC 2.7.4.14, 2.7.4.25), encoded by WP_004221878.1 or WP_270387727.1 or WP_009246478.1.
- dCTP + Cytidine ⇌ CMP + H+ + dCDP in the cytosol. dCTP:cytidine 5'-phosphotransferase (EC 2.7.1.48), encoded by WP_022239294.1 or WP_009246350.1.
- Uridine + dCTP ⇌ H+ + UMP + dCDP in the cytosol. dCTP:uridine 5'-phosphotransferase (EC 2.7.1.48), encoded by WP_022239294.1 or WP_009246350.1.
- dATP + Uridine ⇌ dADP + H+ + UMP in the cytosol. dATP:uridine 5'-phosphotransferase (EC 2.7.1.48), encoded by WP_022239294.1 or WP_009246350.1.
- dGTP + Uridine ⇌ H+ + UMP + dGDP in the cytosol. dGTP:uridine 5'-phosphotransferase (EC 2.7.1.48), encoded by WP_022239294.1 or WP_009246350.1.
- ATP + H+ + UMP ⇌ ADP + UDP in the cytosol. ATP:UMP phosphotransferase (EC 2.7.4.14, 2.7.4.22, 2.7.4.4), encoded by WP_270387110.1.
- Uridine + dUTP ⇌ H+ + UMP + dUDP in the cytosol. dUTP:uridine 5'-phosphotransferase (EC 2.7.1.48), encoded by WP_022239294.1 or WP_009246350.1.
- ITP + Uridine ⇌ H+ + IDP + UMP in the cytosol. ITP:uridine 5'-phosphotransferase (EC 2.7.1.48), encoded by WP_009246350.1.
- ITP + Cytidine ⇌ IDP + CMP + H+ in the cytosol. ITP:cytidine 5'-phosphotransferase (EC 2.7.1.48), encoded by WP_009246350.1.
- dUTP + Cytidine ⇌ dUDP + CMP + H+ in the cytosol. dUTP:cytidine 5'-phosphotransferase (EC 2.7.1.48), encoded by WP_022239294.1 or WP_009246350.1.
- dGTP + Cytidine ⇌ CMP + H+ + dGDP in the cytosol. dGTP:cytidine 5'-phosphotransferase (EC 2.7.1.48), encoded by WP_022239294.1 or WP_009246350.1.
- dATP + Cytidine ⇌ CMP + H+ + dADP in the cytosol. dATP:cytidine 5'-phosphotransferase (EC 2.7.1.48), encoded by WP_022239294.1 or WP_009246350.1.
- NADPH + H+ + trdox ⇌ NADP + trdrd in the cytosol. NADPH:oxidized-thioredoxin oxidoreductase (EC 1.6.4.5, 1.8.1.9), encoded by WP_009246562.1 or WP_270388129.1 or WP_022239227.1.
- trdrd + CTP → trdox + H2O + dCTP in the cytosol. 2'-Deoxyuridine 5'-triphosphate:oxydized-thioredoxin 2'-oxidoreductase (EC 1.17.4.2), encoded by WP_270387879.1.
- UTP + trdrd → H2O + dUTP + trdox in the cytosol. 2'-Deoxyuridine 5'-triphosphate:oxydized-thioredoxin 2'-oxidoreductase (EC 1.17.4.2), encoded by WP_270387879.1.
- H2O + dUTP → PPi + 2 H+ + dUMP in the cytosol. dUTP nucleotidohydrolase (EC 3.6.1.19, 3.6.1.23), encoded by WP_270386982.1 or WP_004222667.1.
- 5-10-Methylenetetrahydrofolate + dUMP → dTMP + Dihydrofolate in the cytosol. 5,10-Methylenetetrahydrofolate:dUMP C-methyltransferase (EC 2.1.1.45), encoded by WP_004223433.1.
- ATP + H+ + dTMP → ADP + dTDP in the cytosol. ATP:dTMP phosphotransferase (EC 2.7.4.12, 2.7.4.13, 2.7.4.9), no gene assigned.
- ATP + dTDP → ADP + TTP in the cytosol. ATP:dTDP phosphotransferase (EC 2.7.4.6), no gene assigned.
- Uridine + TTP → H+ + UMP + dTDP in the cytosol. dTTP:uridine 5'-phosphotransferase (EC 2.7.1.48), encoded by WP_022239294.1 or WP_009246350.1.
- TTP + Cytidine → CMP + H+ + dTDP in the cytosol. dTTP:cytidine 5'-phosphotransferase (EC 2.7.1.48), encoded by WP_022239294.1 or WP_009246350.1.
- UDP + trdrd → H2O + dUDP + trdox in the cytosol. 2'-Deoxyuridine 5'-diphosphate:oxidized-thioredoxin 2'-oxidoreductase (EC 1.17.4.1), encoded by WP_009246827.1 or WP_022239070.1.
- ATP + CDP → ADP + CTP in the cytosol. ATP:CDP phosphotransferase (EC 2.7.4.6), no gene assigned.
- H2O + H+ + dCMP → dUMP + NH3 in the cytosol. dCMP aminohydrolase (EC 3.5.4.12), encoded by WP_004221102.1.
- S-Dihydroorotate + H2O ⇌ N-Carbamoyl-L-aspartate + H+ in the cytosol. (S)-Dihydroorotate amidohydrolase (EC 3.5.2.3), encoded by WP_022239706.1.
- GTP + Cytidine → GDP + CMP + H+ in the cytosol. GTP:cytidine 5'-phosphotransferase (EC 2.7.1.-, 2.7.1.48), encoded by WP_009246350.1.
- Thymidine + Phosphate ⇌ Thymine + deoxyribose-1-phosphate in the cytosol. thymidine:phosphate deoxy-alpha-D-ribosyltransferase (EC 2.4.2.2, 2.4.2.4), encoded by WP_004220526.1.
- Phosphate + Deoxyuridine ⇌ Uracil + deoxyribose-1-phosphate in the cytosol. deoxyuridine:orthophosphate 2-deoxy-D-ribosyltransferase (EC 2.4.2.1, 2.4.2.23, 2.4.2.3), encoded by WP_004220526.1 or WP_009246661.1.
- Uracil + PRPP → PPi + H+ + UMP in the cytosol. UMP:diphosphate phospho-alpha-D-ribosyltransferase (EC 2.4.2.9), encoded by WP_009247161.1.
- Phosphate + Uridine ⇌ Uracil + Ribose 1-phosphate in the cytosol. Uridine:phosphate alpha-D-ribosyltransferase (EC 2.4.2.2, 2.4.2.3), encoded by WP_004220526.1 or WP_002582179.1.
- Phosphate + Cytidine ⇌ Cytosine + Ribose 1-phosphate in the cytosol. Cytidine:orthophosphate alpha-D-ribosyltransferase (EC 2.4.2.2), encoded by WP_004220526.1.
- UppppU + H2O → UTP + H+ + UMP in the cytosol. P1,P4-bis(5'-uridyl)-tetraphosphate uridylohydrolase (EC 3.6.1.17), encoded by WP_009246617.1.
- UTP + Uridine → UDP + H+ + UMP in the cytosol. UTP:uridine 5'-phosphotransferase (EC 2.7.1.48), encoded by WP_022239294.1 or WP_009246350.1.
- H2O + ATP + L-Glutamine + UTP → ADP + Phosphate + L-Glutamate + CTP + 2 H+ in the cytosol. UTP:L-glutamine amido-ligase (ADP-forming) (EC 6.3.4.2), encoded by WP_009246651.1.
- ATP + NH3 + UTP → ADP + Phosphate + CTP + 2 H+ in the cytosol. UTP:ammonia ligase(ADP-forming) (EC 6.3.4.2), encoded by WP_009246651.1.
- UTP + Cytidine → UDP + CMP + H+ in the cytosol. UTP:cytidine 5'-phosphotransferase (EC 2.7.1.48), encoded by WP_009246350.1.
- H2O + 2 ATP + L-Glutamine + H2CO3 → 2 ADP + Phosphate + L-Glutamate + 2 H+ + Carbamoylphosphate in the cytosol. hydrogen-carbonate:L-glutamine amido-ligase (ADP-forming, carbamate-phosphorylating) (EC 6.3.5.5), encoded by (WP_003023248.1 or WP_003021073.1) and WP_003023250.1.
- L-Aspartate + Carbamoylphosphate → Phosphate + H+ + N-Carbamoyl-L-aspartate in the cytosol. Carbamoyl-phosphate:L-aspartate carbamoyltransferase (EC 2.1.3.2), encoded by WP_009246140.1 or WP_003021168.1.
- ATP + Cytidine → ADP + CMP + H+ in the cytosol. ATP:cytidine 5'-phosphotransferase (EC 2.7.1.-, 2.7.1.213, 2.7.1.48), encoded by WP_009246350.1.
- NAD + S-Dihydroorotate ⇌ NADH + H+ + Orotate in the cytosol. (S)-dihydroorotate:NAD+ oxidoreductase (EC 1.3.1.14, 1.3.3.2), encoded by WP_003022529.1 or WP_003022531.1.
- Orotate + PRPP → PPi + H+ + Orotidylic acid in the cytosol. Orotidine-5'-phosphate:diphosphate phospho-alpha-D-ribosyl-transferase (EC 2.4.2.10), encoded by WP_003022512.1.
- Orotidylic acid + H+ → UMP + CO2 in the cytosol. orotidine-5'-phosphate carboxy-lyase (UMP-forming) (EC 4.1.1.23), encoded by WP_003022533.1.
- ATP + Thymidine → dTMP + ADP + H+ in the cytosol. ATP:thymidine 5'-phosphotransferase (EC 2.7.1.21), encoded by WP_022239785.1.
- Deoxycytidine + H2O + H+ → NH3 + Deoxyuridine in the cytosol. Deoxycytidine aminohydrolase (EC 3.5.4.14, 3.5.4.5), encoded by WP_040351009.1.
- Deoxyuridine + ATP → ADP + H+ + dUMP in the cytosol. ATP:deoxyuridine 5'-phosphotransferase (EC 2.7.1.21), encoded by WP_022239785.1.
- H2O + H+ + Cytidine → NH3 + Uridine in the cytosol. Cytidine aminohydrolase (EC 3.5.4.5), encoded by WP_040351009.1.
- GTP + Uridine → GDP + H+ + UMP in the cytosol. GTP:uridine 5'-phosphotransferase (EC 2.7.1.48), encoded by WP_009246350.1.
- ATP + Uridine → ADP + H+ + UMP in the cytosol. ATP:uridine 5'-phosphotransferase (EC 2.7.1.48), encoded by WP_009246350.1.
- ATP + UDP → ADP + UTP in the cytosol. ATP:UDP phosphotransferase (EC 2.7.4.6), no gene assigned.

Genes: WP_004221878.1, WP_270387727.1, WP_009246478.1, WP_022239294.1, WP_009246350.1, WP_270387879.1, WP_003022533.1, WP_004221102.1, WP_003022512.1, WP_022239706.1, WP_004220526.1, WP_022239785.1, WP_009247161.1, WP_009246651.1, WP_009246140.1, WP_003021168.1, WP_009246617.1, WP_003023248.1, WP_003021073.1, WP_003023250.1, WP_002582179.1, WP_003022529.1, WP_003022531.1, WP_040351009.1, WP_009246827.1, WP_022239070.1, WP_270387110.1, WP_009246661.1, WP_270386982.1, WP_004222667.1, WP_009246562.1, WP_270388129.1, WP_022239227.1, WP_004223433.1